1122992.3 (emmamglass/bacterialvaginosis_interactions): Glycerolipid metabolism
Organism: Hoylesella timonensis 4401737 = DSM 22865 = JCM 15640
3 reactions and 7 genes.
The model file names no subsystems; reactions are grouped by the subsystem or pathway that their identifiers have in BiGG, VMH, KEGG or MetaCyc, so a group may be only a fragment of its pathway.
The model names genes by KEGG entries, such as rdp:RD2015_1133. These are probably homologs, not this organism's own genes.

1. Digalactosyl-diacylglycerol galactohydrolase (rxn15469_c), EC 3.2.1.22
   2,3-Di-O-acyl-1-O-(6-O-alpha-D-galactosyl-beta-D-galactosyl)-D- glycerol + H2O ⇌ MGDG + alpha-D-Galactose  (cytosol)
   Genes: rdp:RD2015_1133 or alq:C7Y71_002135

2. Phosphatidylglycerol:Membrane-Derived-Oligosaccharide-D-Glucose Glycerophosphotransferase (rxn06850_c), EC 2.7.8.20
   Diglucosyl-diacylglycerol + Phosphatidylglycerol ⇌ Glycerophosphoglycoglycerolipid + 1,2-Diacyl-sn-glycerol  (cytosol)
   Genes: fbc:FB2170_11251 or fcm:BIW12_12800 or mart:BTR34_17150

3. ATP:1,2-diacylglycerol 3-phosphotransferase (rxn06139_c), EC 2.7.1.107
   1,2-Diacyl-sn-glycerol + ATP ⇌ 1,2-diacyl-sn-glycerol 3-phosphate + ADP + H+  (cytosol)
   Genes: bfb:VU15_04370 or poc:NCTC13071_01867